blankName (saracardoso/Metabolic_Models): Lysine metabolism
Organism: Homo sapiens
37 reactions and 46 genes.

1. MAR04239, EC 1.2.4.2
   2-oxoadipate + CoA + NAD+ => CO2 + glutaryl-CoA + NADH  (mitochondria)
   Genes: DLD and OGDH and DLST
   Evidence: PMID 10676873

2. Acyl Coenzyme A Dehydrogenase for Glutaryl Coenzyme A, Forming Trans-Delta-2-Glutaryl Coenzyme A
   FAD + glutaryl-CoA => FADH2 + Trans-Delta-2-Glutaryl Coenzyme A  (mitochondria)
   Evidence: PMID 16573641, 18348873, 16111821

3. Acyl Coenzyme A Dehydrogenase for Glutaryl Coenzyme A, Forming 3-Hydroxy-Glutaryl Coenzyme A
   H2O + Trans-Delta-2-Glutaryl Coenzyme A => 3-Hydroxy-Glutaryl Coenzyme A  (mitochondria)
   Evidence: PMID 16573641, 18348873, 16111821

4. Formation of 3-Hydroxy-Glutarate
   H2O + 3-Hydroxy-Glutaryl Coenzyme A => CoA + H+ + 3-Hydroxy-Glutarate  (mitochondria)
   Evidence: PMID 16573641, 18348873, 16111821

5. Formation of Glutaconyl Coenzyme A
   FAD + glutaryl-CoA => FADH2 + Glutaconyl Coenzyme A  (mitochondria)
   Evidence: PMID 16573641, 18348873, 16111821, 15922108 Closed in the default model.

6. Formation of Glutaconic Acid
   H2O + Glutaconyl Coenzyme A => CoA + H+ + Glutaconate  (mitochondria)
   Evidence: PMID 16573641, 18348873, 16111821, 15922108 Closed in the default model.

7. MAR04596, EC 2.6.1.39
   2-oxoadipate + glutamate <=> AKG + L-2-aminoadipate  (cytosol)
   Genes: AADAT
   Evidence: PMID 8087205

8. MAR06979, EC 1.14.11.8
   AKG + N6,N6,N6-trimethyl-L-lysine + O2 => 3-hydroxy-N6,N6,N6-trimethyl-L-lysine + CO2 + succinate  (cytosol)
   Genes: TMLHE

9. MAR06980, EC 2.1.2.1
   3-hydroxy-N6,N6,N6-trimethyl-L-lysine + H+ => 4-trimethylammoniobutanal + glycine  (cytosol)
   Genes: SHMT2

10. MAR06981, EC 1.2.1.47
   4-trimethylammoniobutanal + H2O + NAD+ => gamma-butyrobetaine + 2 H+ + NADH  (cytosol)
   Genes: ALDH9A1

11. MAR06982, EC 1.4.11.1
   AKG + gamma-butyrobetaine + O2 => CO2 + L-carnitine + succinate  (cytosol)
   Genes: BBOX1 Closed in the default model.

12. MAR04599, EC 1.2.4.2
   2-oxoadipate + H+ + lipoamide => CO2 + S-glutaryldihydrolipoamide  (mitochondria)
   Genes: OGDH or DHTKD1 or OGDHL
   Evidence: PMID 10676873

13. MAR06415, EC 2.3.1.61
   CoA + S-glutaryldihydrolipoamide => dihydrolipoamide + glutaryl-CoA  (mitochondria)
   Genes: DLST
   Evidence: PMID 9620315

14. MAR04740, EC 1.14.17.1
   1-piperideine-6-carboxylate + H+ + H2O => 2-aminoadipate 6-semialdehyde  (cytosol)
   Evidence: PMID 3443096, 3443096, 7759508, 7759508, 9763470, 3443096, 7759508, 3443096, 9763470, 7759508, 3443096, 9763470, 7759508, 9763470, 3443096, 9763470, 7759508, 3443096, 3443096, 9763470, 7759508, 9763470, 7759508, 3443096, 9763470, 7759508, 3443096, 9763470, 7759508, 9763470 Closed in the default model.

15. MAR04737, EC 1.2.1.31
   2-aminoadipate 6-semialdehyde + H2O + NAD+ => 2 H+ + L-2-aminoadipate + NADH  (cytosol)
   Genes: ALDH7A1
   Evidence: PMID 2160277

16. MAR08017
   H2O + lysine + O2 => 6-amino-2-oxohexanoate + H+ + H2O2 + NH3  (peroxisome)

17. MAR08018
   6-amino-2-oxohexanoate => delta1-piperideine-2-carboxylate + H2O  (peroxisome)

18. MAR08019
   delta1-piperideine-2-carboxylate + H+ + NADH => L-pipecolate + NAD+  (peroxisome)

19. MAR08021, EC 1.5.3.1, 1.5.3.7
   L-pipecolate + O2 => 1-piperideine-6-carboxylate + H+ + H2O2  (peroxisome)
   Genes: PIPOX Closed in the default model.

20. MAR08025, EC 2.1.1.43
   [protein]-L-lysine + SAM => H+ + histone-N6-methyl-L-lysine + SAH  (nucleus)
   Genes: (KMT2C and KMT2B) or (KMT2C and KMT2D) or KMT2E or SETD1A or SUV39H1 or DOT1L or EZH2 or EZH1 or NSD2 or KMT5B or ASH1L or KMT2A or KMT5C or SETDB2 or SETD1B or SETDB1 or SETD7 or NSD3 or SUV39H2 or NSD1 or SETMAR or EHMT1 or SETD2 or KMT5A or EHMT2

21. MAR08026, EC 2.1.1.43
   histone-N6-methyl-L-lysine + SAM => [protein]-N6,N6-dimethyl-L-lysine + H+ + SAH  (nucleus)
   Genes: (KMT2C and KMT2B) or (KMT2C and KMT2D) or KMT2E or SETD1A or SUV39H1 or DOT1L or EZH2 or EZH1 or NSD2 or KMT5B or ASH1L or KMT2A or KMT5C or SETDB2 or SETD1B or SETDB1 or SETD7 or NSD3 or SUV39H2 or NSD1 or SETMAR or EHMT1 or SETD2 or KMT5A or EHMT2

22. MAR08027, EC 2.1.1.43
   [protein]-N6,N6-dimethyl-L-lysine + SAM => [protein]-N6,N6,N6-trimethyl-L-lysine + H+ + SAH  (nucleus)
   Genes: (KMT2C and KMT2B) or (KMT2C and KMT2D) or KMT2E or SETD1A or SUV39H1 or DOT1L or EZH2 or EZH1 or NSD2 or KMT5B or ASH1L or KMT2A or KMT5C or SETDB2 or SETD1B or SETDB1 or SETD7 or NSD3 or SUV39H2 or NSD1 or SETMAR or EHMT1 or SETD2 or KMT5A or EHMT2

23. MAR08029, EC 3.4.21.89, 3.4.-.-
   [protein]-N6,N6,N6-trimethyl-L-lysine + H2O => H+ + N6,N6,N6-trimethyl-L-lysine + [protein]  (endoplasmic reticulum)
   Genes: SPCS1 and SPCS2 and SPCS3 and SEC11A and SEC11C

24. Hydroxylation of 2-Oxoadipate, EC 1.1.1.172
   2-oxoadipate + H+ + NADH => NAD+ + 2-Hydroxyadipic Acid  (cytosol)
   Evidence: PMID 21962087 Closed in the default model.

25. Hydrolysis of Acetyl-Lysine, EC 3.5.1.17
   H2O + Acetyl-L-Lysine => acetate + lysine  (cytosol)
   Evidence: PMID 21962087 Closed in the default model.

26. MAR06974
   [protein] + lysine => [protein]-L-lysine + H2O  (cytosol)

27. MAR06975, EC 2.1.1.43
   [protein]-L-lysine + SAM => [protein]-N6-methyl-L-lysine + H+ + SAH  (cytosol)
   Genes: (KMT2C and KMT2B) or (KMT2C and KMT2D) or KMT2E or SETD1A or SUV39H1 or DOT1L or NSD2 or KMT5B or ASH1L or KMT2A or KMT5C or SETDB2 or SETD1B or SETDB1 or SETD7 or NSD3 or SUV39H2 or NSD1 or SETMAR or EHMT1 or SETD2 or KMT5A or SMYD3 or EHMT2

28. MAR06976, EC 2.1.1.43
   [protein]-N6-methyl-L-lysine + SAM => [protein]-N6,N6-dimethyl-L-lysine + H+ + SAH  (cytosol)
   Genes: (KMT2C and KMT2B) or (KMT2C and KMT2D) or KMT2E or SETD1A or SUV39H1 or DOT1L or NSD2 or KMT5B or ASH1L or KMT2A or KMT5C or SETDB2 or SETD1B or SETDB1 or SETD7 or NSD3 or SUV39H2 or NSD1 or SETMAR or EHMT1 or SETD2 or KMT5A or SMYD3 or EHMT2

29. MAR06977, EC 2.1.1.43
   [protein]-N6,N6-dimethyl-L-lysine + SAM => [protein]-N6,N6,N6-trimethyl-L-lysine + H+ + SAH  (cytosol)
   Genes: (KMT2C and KMT2B) or (KMT2C and KMT2D) or KMT2E or SETD1A or SUV39H1 or DOT1L or NSD2 or KMT5B or ASH1L or KMT2A or KMT5C or SETDB2 or SETD1B or SETDB1 or SETD7 or NSD3 or SUV39H2 or NSD1 or SETMAR or EHMT1 or SETD2 or KMT5A or SMYD3 or EHMT2

30. MAR06978, EC 3.4.21.89, 3.4.-.-
   [protein]-N6,N6,N6-trimethyl-L-lysine + H2O => [protein] + H+ + N6,N6,N6-trimethyl-L-lysine  (cytosol)
   Genes: SPCS1 and SPCS2 and SPCS3 and SEC11A and SEC11C

31. Formation of Homocitrulline, EC 2.1.3.8
   carbamoyl-phosphate + lysine <=> H+ + Pi + Homocitrulline  (cytosol)
   Evidence: PMID 21962087

32. Acetylation of Lysine
   acetyl-CoA + lysine => CoA + H+ + Acetyl-L-Lysine  (mitochondria)
   Evidence: PMID 21962087 Closed in the default model.

33. MAR04288, EC 1.5.1.8
   AKG + H+ + lysine + NADPH => H2O + NADP+ + saccharopine  (mitochondria)
   Genes: AASS Closed in the default model.

34. MAR04667, EC 1.5.1.9
   H2O + NAD+ + saccharopine => 2-aminoadipate 6-semialdehyde + glutamate + H+ + NADH  (mitochondria)
   Genes: AASS or SCCPDH
   Evidence: PMID 235294, 4774398 Closed in the default model.

35. MAR04739, EC 1.2.1.31
   2-aminoadipate 6-semialdehyde + H2O + NAD+ => 2 H+ + L-2-aminoadipate + NADH  (mitochondria)
   Genes: ALDH7A1 Closed in the default model.

36. MAR04597, EC 2.6.1.39
   2-oxoadipate + glutamate => AKG + L-2-aminoadipate  (mitochondria)
   Genes: AADAT
   Evidence: PMID 8087205 Closed in the default model.

37. MAR04668, EC 1.5.1.10
   H2O + NADP+ + saccharopine => 2-aminoadipate 6-semialdehyde + glutamate + H+ + NADPH  (mitochondria)
   Genes: AASS
   Evidence: PMID 2117549 Closed in the default model.

Genes: DLD, OGDH, DLST, AASS, AADAT, DHTKD1, OGDHL, SCCPDH, ALDH7A1, KMT2C, KMT2B, KMT2D, KMT2E, SETD1A, SUV39H1, DOT1L, NSD2, KMT5B, ASH1L, KMT2A, KMT5C, SETDB2, SETD1B, SETDB1, SETD7, NSD3, SUV39H2, NSD1, SETMAR, EHMT1, SETD2, KMT5A, SMYD3, EHMT2, SPCS1, SPCS2, SPCS3, SEC11A, SEC11C, TMLHE, SHMT2, ALDH9A1, BBOX1, PIPOX, EZH2, EZH1